P2_A4 (Mvgnu/glyclact): Transport, Inner Membrane (part 3 of 3)
Organism: an organism or community that the file does not name
386 reactions and 315 genes.
The model file names no subsystems; reactions are grouped by the subsystem or pathway that their identifiers have in BiGG, VMH, KEGG or MetaCyc, so a group may be only a fragment of its pathway.

255. Phosphatidylglycerophosphate transport via ABC system (n-C18:0, periplasm) (PGP180abcpp)
   ATP [cytosol] + H2O [cytosol] + Phosphatidylglycerophosphate (dioctadecanoyl, n-C18:0) [cytosol] → ADP [cytosol] + H+ [cytosol] + Phosphatidylglycerophosphate (dioctadecanoyl, n-C18:0) [periplasm] + Phosphate [cytosol]
   Genes: OOCKOHEF_01407 or OOCKOHEF_02801

256. Phosphatidylglycerophosphate transport via ABC system (n-C18:1, periplasm) (PGP181abcpp)
   ATP [cytosol] + H2O [cytosol] + Phosphatidylglycerophosphate (dioctadec-11-enoyl, n-C18:1) [cytosol] → ADP [cytosol] + H+ [cytosol] + Phosphatidylglycerophosphate (dioctadec-11-enoyl, n-C18:1) [periplasm] + Phosphate [cytosol]
   Genes: OOCKOHEF_01407 or OOCKOHEF_02801

257. Protoheme transport via ABC system  periplasm to cytosol (PHEME2abcpp)
   ATP [cytosol] + H2O [cytosol] + Protoheme [periplasm] → ADP [cytosol] + H+ [cytosol] + Protoheme [cytosol] + Phosphate [cytosol]
   Genes: OOCKOHEF_01691 and OOCKOHEF_01692 and OOCKOHEF_01693

258. Pantothenate sodium symporter (periplasm) (PNTOt4pp)
   Sodium [periplasm] + (R)-Pantothenate [periplasm] → Sodium [cytosol] + (R)-Pantothenate [cytosol]
   Genes: OOCKOHEF_00646

259. Na+/Propionate symporter (periplasm) (PPAt4pp)
   Sodium [periplasm] + Propionate (n-C3:0) [periplasm] → Sodium [cytosol] + Propionate (n-C3:0) [cytosol]
   Genes: OOCKOHEF_01482

260. Propanol transport in via proton symport (periplasm) (PPOHt2pp)
   H+ [periplasm] + 1-Propanol [periplasm] → H+ [cytosol] + 1-Propanol [cytosol]

261. 3-phenylpropionate transport via proton symport, reversible (periplasm) (PPPNt2rpp)
   H+ [periplasm] + Phenylpropanoate [periplasm] → H+ [cytosol] + Phenylpropanoate [cytosol]
   Genes: OOCKOHEF_03506

262. Pyrrolo quinoline quinone transport inner membrane (PQQH2tpp)
   Reduced pyrroloquinoline-quinone [cytosol] ⇌ Reduced pyrroloquinoline-quinone [periplasm]

263. Pyrrolo quinoline quinone transport inner membrane (PQQtpp)
   Pyrroloquinoline-quinone [cytosol] ⇌ Pyrroloquinoline-quinone [periplasm]

264. L-Prolinylglycine (Pro-Gly) transport via ABC system (periplasm) (PROGLYabcpp)
   ATP [cytosol] + H2O [cytosol] + L-Prolinylglycine [periplasm] → ADP [cytosol] + H+ [cytosol] + Phosphate [cytosol] + L-Prolinylglycine [cytosol]
   Genes: (OOCKOHEF_00407 and OOCKOHEF_02639 and OOCKOHEF_02640 and OOCKOHEF_02642) or (OOCKOHEF_03259 and OOCKOHEF_03261 and OOCKOHEF_03262 and OOCKOHEF_03263) or (OOCKOHEF_03259 and OOCKOHEF_03260 and OOCKOHEF_03261 and OOCKOHEF_03262 and OOCKOHEF_03263)

265. L-proline transport via ABC system (periplasm) (PROabcpp)
   ATP [cytosol] + H2O [cytosol] + L-Proline [periplasm] → ADP [cytosol] + H+ [cytosol] + Phosphate [cytosol] + L-Proline [cytosol]
   Genes: (OOCKOHEF_03841 and OOCKOHEF_03842) or (OOCKOHEF_01863 and OOCKOHEF_01864 and OOCKOHEF_01865) or (OOCKOHEF_01863 and OOCKOHEF_01865 and OOCKOHEF_01866) or (OOCKOHEF_03840 and OOCKOHEF_03841 and OOCKOHEF_03842) or (OOCKOHEF_00633 and OOCKOHEF_00634 and OOCKOHEF_00635 and OOCKOHEF_00636)

266. L-proline reversible transport via proton symport (periplasm) (PROt2rpp)
   H+ [periplasm] + L-Proline [periplasm] → H+ [cytosol] + L-Proline [cytosol]
   Genes: OOCKOHEF_02449 or OOCKOHEF_02743 or OOCKOHEF_04104

267. Na+/Proline-L symporter (periplasm) (PROt4pp)
   Sodium [periplasm] + L-Proline [periplasm] → Sodium [cytosol] + L-Proline [cytosol]
   Genes: OOCKOHEF_01482

268. Pseudouridine transport via permease (PSURItpp)
   Pseudouridine [periplasm] → Pseudouridine [cytosol]

269. Putrescine transport via ABC system (periplasm) (PTRCabcpp), EC 3.6.3.31
   ATP [cytosol] + H2O [cytosol] + Putrescine [periplasm] → ADP [cytosol] + H+ [cytosol] + Phosphate [cytosol] + Putrescine [cytosol]
   Genes: OOCKOHEF_02083 or (OOCKOHEF_01348 and OOCKOHEF_01349) or (OOCKOHEF_02122 and OOCKOHEF_02123) or (OOCKOHEF_02120 and OOCKOHEF_02122 and OOCKOHEF_02123) or (OOCKOHEF_01348 and OOCKOHEF_01349 and OOCKOHEF_01350 and OOCKOHEF_01351) or (OOCKOHEF_01583 and OOCKOHEF_01584 and OOCKOHEF_01585 and OOCKOHEF_01586) or (OOCKOHEF_02120 and OOCKOHEF_02121 and OOCKOHEF_02122 and OOCKOHEF_02123)

270. Putrescine/ornithine antiporter (periplasm) (PTRCORNt7pp)
   Ornithine [cytosol] + Putrescine [periplasm] ⇌ Ornithine [periplasm] + Putrescine [cytosol]
   Genes: OOCKOHEF_04030

271. Arginine/ornithine antiporter (periplasm) (ARGORNt7pp)
   L-Arginine [periplasm] + Ornithine [cytosol] ⇌ L-Arginine [cytosol] + Ornithine [periplasm]
   Genes: OOCKOHEF_01819

272. L-arginine transport out via proton antiport (cytoplasm to periplasm) (ARGt3pp)
   L-Arginine [cytosol] + H+ [periplasm] → L-Arginine [periplasm] + H+ [cytosol]
   Genes: OOCKOHEF_01024

273. L-arginine transport via ABC system (periplasm) (ARGabcpp), EC 3.6.3.21
   L-Arginine [periplasm] + ATP [cytosol] + H2O [cytosol] → ADP [cytosol] + L-Arginine [cytosol] + H+ [cytosol] + Phosphate [cytosol]
   Genes: OOCKOHEF_01359 or OOCKOHEF_01732 or OOCKOHEF_02090 or (OOCKOHEF_00582 and OOCKOHEF_00583 and OOCKOHEF_00584 and OOCKOHEF_00586) or (OOCKOHEF_00633 and OOCKOHEF_00634 and OOCKOHEF_00635 and OOCKOHEF_00636) or (OOCKOHEF_01356 and OOCKOHEF_01357 and OOCKOHEF_01358 and OOCKOHEF_01359 and OOCKOHEF_01360)

274. Ornithine transport via ABC system (periplasm) (ORNabcpp), EC 3.6.3.21
   ATP [cytosol] + H2O [cytosol] + Ornithine [periplasm] → ADP [cytosol] + H+ [cytosol] + Ornithine [cytosol] + Phosphate [cytosol]
   Genes: OOCKOHEF_02090 or (OOCKOHEF_00582 and OOCKOHEF_00583 and OOCKOHEF_00584 and OOCKOHEF_00586)

275. Putrescine transport in via proton symport (PTRCt2pp)
   H+ [periplasm] + Putrescine [periplasm] → H+ [cytosol] + Putrescine [cytosol]
   Genes: OOCKOHEF_00336 or OOCKOHEF_04030

276. Pyridoxamine import (PYDAMtpp)
   Pyridoxamine [periplasm] → Pyridoxamine [cytosol]

277. Pyridoxine import (PYDXNtpp)
   Pyridoxine [periplasm] → Pyridoxine [cytosol]

278. Pyridoxal import (PYDXtpp)
   Pyridoxal [periplasm] → Pyridoxal [cytosol]

279. Pyruvate transport via sodium symport (PYRt4pp)
   Sodium [periplasm] + Pyruvate [periplasm] → Sodium [cytosol] + Pyruvate [cytosol]

280. P methyltoluene passive diffusion (P_XYLtpp)
   P-methyltoluene [periplasm] → P-methyltoluene [cytosol]

281. Quinate transport (periplasm) (QUIN2tpp)
   Quinate [periplasm] ⇌ Quinate [cytosol]

282. Quinateproton symport transport (QUINtpp)
   H+ [periplasm] + Quinate [periplasm] → H+ [cytosol] + Quinate [cytosol]
   Genes: OOCKOHEF_01878

283. R 3 Hydroxy acid transport diffusion C101   periplasm (RHA101tpp)
   3 Hydroxy 4Z decenic acid [periplasm] ⇌ 3 Hydroxy 4Z decenic acid [cytosol]

284. D-ribose transport via ABC system (periplasm) (RIBabcpp), EC 3.6.3.17
   ATP [cytosol] + H2O [cytosol] + D-Ribose [periplasm] → ADP [cytosol] + H+ [cytosol] + Phosphate [cytosol] + D-Ribose [cytosol]
   Genes: OOCKOHEF_01191 or OOCKOHEF_01231 or OOCKOHEF_02960 or (OOCKOHEF_02285 and OOCKOHEF_02286) or (OOCKOHEF_02961 and OOCKOHEF_04082) or (OOCKOHEF_02284 and OOCKOHEF_02286 and OOCKOHEF_02287) or (OOCKOHEF_02284 and OOCKOHEF_02285 and OOCKOHEF_02286 and OOCKOHEF_02287) or (OOCKOHEF_03036 and OOCKOHEF_03037 and OOCKOHEF_03038 and OOCKOHEF_03039)

285. L-rhamnose transport via proton symport (periplasm) (RMNtpp)
   H+ [periplasm] + L-Rhamnose [periplasm] → H+ [cytosol] + L-Rhamnose [cytosol]
   Genes: OOCKOHEF_03779

286. Salmochelin S4 transport via ABC system periplasm (SALCHS4abcpp)
   ATP [cytosol] + H2O [cytosol] + Salmochelin-S4 [cytosol] → ADP [cytosol] + H+ [cytosol] + Phosphate [cytosol] + Salmochelin-S4 [periplasm]
   Genes: OOCKOHEF_00943

287. Salmochelin SX facilitated transport periplasm (SALCHSXtpp)
   Salmochelin-SX [periplasm] ⇌ Salmochelin-SX [cytosol]

288. Shikimate transport in via proton symport (periplasm) (SKMt2pp)
   H+ [periplasm] + Shikimate [periplasm] → H+ [cytosol] + Shikimate [cytosol]
   Genes: OOCKOHEF_00093 or OOCKOHEF_00325 or OOCKOHEF_01878

289. Sulfite transport via ABC system (periplasm) (SO3abcpp)
   ATP [cytosol] + H2O [cytosol] + Sulfite [periplasm] → ADP [cytosol] + H+ [cytosol] + Phosphate [cytosol] + Sulfite [cytosol]
   Genes: OOCKOHEF_02690

290. Sulfate transport via sodium symport (SO4t4pp_1)
   Sodium [periplasm] + Sulfate [periplasm] → Sodium [cytosol] + Sulfate [cytosol]
   Genes: OOCKOHEF_00563

291. Sulfoacetate transport via ABC system (periplasm) (SULFACabcpp)
   ATP [cytosol] + H2O [cytosol] + Sulfoacetate [periplasm] → ADP [cytosol] + H+ [cytosol] + Phosphate [cytosol] + Sulfoacetate [cytosol]
   Genes: OOCKOHEF_01429 or OOCKOHEF_02041 or OOCKOHEF_03241 or (OOCKOHEF_01426 and OOCKOHEF_01429) or (OOCKOHEF_01427 and OOCKOHEF_01429) or (OOCKOHEF_01426 and OOCKOHEF_01427 and OOCKOHEF_01429)

292. D-tartrate transport via proton symport (3 H) (periplasm) (TARTt2_3pp)
   3 H+ [periplasm] + D-tartrate [periplasm] → 3 H+ [cytosol] + D-tartrate [cytosol]
   Genes: OOCKOHEF_00241

293. Taurine transport via ABC system (periplasm) (TAURabcpp), EC 3.6.3.36
   ATP [cytosol] + H2O [cytosol] + Taurine [periplasm] → ADP [cytosol] + H+ [cytosol] + Phosphate [cytosol] + Taurine [cytosol]
   Genes: OOCKOHEF_03241 or (OOCKOHEF_02707 and OOCKOHEF_02708 and OOCKOHEF_02709)

294. Thiocyanate transport via diffusion  periplasm to periplasm (TCYNTtpp)
   Thiocyanate [periplasm] ⇌ Thiocyanate [cytosol]
   Genes: none (spontaneous)

295. Thymidine transport in via proton symport (periplasm) (THMDt2pp)
   H+ [periplasm] + Thymidine [periplasm] → H+ [cytosol] + Thymidine [cytosol]
   Genes: OOCKOHEF_00627 or OOCKOHEF_00994 or OOCKOHEF_01484

296. Thiamine transport via ABC system (periplasm) (THMabcpp)
   ATP [cytosol] + H2O [cytosol] + Thiamin [periplasm] → ADP [cytosol] + H+ [cytosol] + Phosphate [cytosol] + Thiamin [cytosol]
   Genes: OOCKOHEF_02493 and OOCKOHEF_02494 and OOCKOHEF_02495

297. Thymine transport out via proton antiport (periplasm) (THYMt3pp)
   H+ [periplasm] + Thymine [cytosol] → H+ [cytosol] + Thymine [periplasm]

298. Trinitrotoluene transport via diffusion  periplasm to cytosol  irreversible (TNTtpp)
   2 4 6 Trinitrotoluene [periplasm] → 2 4 6 Trinitrotoluene [cytosol]

299. Toluene transport via diffusion (TOLtpp)
   Toluene [periplasm] → Toluene [cytosol]

300. Tetracycline transport (TTRCYCt2pp)
   H+ [periplasm] + Tetracycline [periplasm] → H+ [cytosol] + Tetracycline [cytosol]

301. Uric acid transporter (URATEtpp)
   H+ [periplasm] + Urate [periplasm] → H+ [cytosol] + Urate [cytosol]

302. Urea transport via facilitate diffusion (periplasm) (UREAtpp)
   Urea [periplasm] ⇌ Urea [cytosol]
   Genes: OOCKOHEF_03761

303. Uridine transport in via proton symport (periplasm) (URIt2pp)
   H+ [periplasm] + Uridine [periplasm] → H+ [cytosol] + Uridine [cytosol]
   Genes: OOCKOHEF_00627 or OOCKOHEF_00994

304. Vanillateproton symport transport (VANKpp)
   H+ [periplasm] + Vanillate [periplasm] → H+ [cytosol] + Vanillate [cytosol]
   Genes: OOCKOHEF_03839

305. Vanillinproton symport transport (VNLNpp)
   H+ [periplasm] + Vanillin [periplasm] → H+ [cytosol] + Vanillin [cytosol]
   Genes: OOCKOHEF_03839

306. Xanthine transport in via proton symport (periplasm) (XANt2pp)
   H+ [periplasm] + Xanthine [periplasm] → H+ [cytosol] + Xanthine [cytosol]
   Genes: OOCKOHEF_03149

307. Xanthine reversible transport (periplasm) (XANtpp)
   Xanthine [periplasm] ⇌ Xanthine [cytosol]

308. Xanthosine transport via proton symport (periplasm) (XTSNt2rpp)
   H+ [periplasm] + Xanthosine [periplasm] → H+ [cytosol] + Xanthosine [cytosol]
   Genes: OOCKOHEF_02905

309. L-xylulose transport in via proton symport (periplasm) (XYLUt2pp)
   H+ [periplasm] + L-Xylulose [periplasm] → H+ [cytosol] + L-Xylulose [cytosol]

310. D-xylose transport via ABC system (periplasm) (XYLabcpp)
   ATP [cytosol] + H2O [cytosol] + D-Xylose [periplasm] → ADP [cytosol] + H+ [cytosol] + Phosphate [cytosol] + D-Xylose [cytosol]
   Genes: (OOCKOHEF_03226 and OOCKOHEF_03228) or (OOCKOHEF_03226 and OOCKOHEF_03227 and OOCKOHEF_03228)

311. Zinc transport out via antiport (periplasm) (ZN2t4pp)
   H+ [periplasm] + Potassium [periplasm] + Zinc [cytosol] → H+ [cytosol] + Potassium [cytosol] + Zinc [periplasm]
   Genes: OOCKOHEF_00322

312. 4-hydroxybenzoate transport out via antiporter (4HBZt3pp)
   4-Hydroxybenzoate [cytosol] + H+ [periplasm] → 4-Hydroxybenzoate [periplasm] + H+ [cytosol]
   Genes: OOCKOHEF_00665 and OOCKOHEF_00666

313. UHBZ1t LPAREN pp RPAREN (UHBZ1t_pp)
   4-Hydroxybenzoate [periplasm] + H+ [periplasm] → 4-Hydroxybenzoate [cytosol] + H+ [cytosol]
   Genes: OOCKOHEF_01859

314. Autoinducer-2 ABC transporter (AI2abcpp)
   ATP [cytosol] + H2O [cytosol] + (2R,4S)-2-methyl-2,3,3,4-tetrahydroxytetrahydrofuran [periplasm] → ADP [cytosol] + H+ [cytosol] + (2R,4S)-2-methyl-2,3,3,4-tetrahydroxytetrahydrofuran [cytosol] + Phosphate [cytosol]
   Genes: OOCKOHEF_00821 and OOCKOHEF_00822 and OOCKOHEF_00823 and OOCKOHEF_00824

315. Quorum signal AI-2 exporter (AI2tpp)
   (2R,4S)-2-methyl-2,3,3,4-tetrahydroxytetrahydrofuran [cytosol] → (2R,4S)-2-methyl-2,3,3,4-tetrahydroxytetrahydrofuran [periplasm]
   Genes: OOCKOHEF_01841

316. L-alanine transport via ABC system (periplasm) (ALAabcpp)
   L-Alanine [periplasm] + ATP [cytosol] + H2O [cytosol] → ADP [cytosol] + L-Alanine [cytosol] + H+ [cytosol] + Phosphate [cytosol]
   Genes: (OOCKOHEF_03354 and OOCKOHEF_03360 and OOCKOHEF_03361 and OOCKOHEF_03362) or (OOCKOHEF_02064 and OOCKOHEF_02065 and OOCKOHEF_02066 and OOCKOHEF_02067 and OOCKOHEF_02068) or (OOCKOHEF_03354 and OOCKOHEF_03359 and OOCKOHEF_03360 and OOCKOHEF_03361 and OOCKOHEF_03362)

317. L-alanine export via facilited diffusion (ALAtpp)
   L-Alanine [cytosol] → L-Alanine [periplasm]
   Genes: OOCKOHEF_03849

318. L-alanine transport in via proton symport (periplasm) (ALAt2pp)
   L-Alanine [periplasm] + H+ [periplasm] → L-Alanine [cytosol] + H+ [cytosol]
   Genes: OOCKOHEF_02254 or OOCKOHEF_03959

319. L-alanine transport in via sodium symport (periplasm) (ALAt4pp)
   L-Alanine [periplasm] + Sodium [periplasm] → L-Alanine [cytosol] + Sodium [cytosol]
   Genes: OOCKOHEF_02446

320. L-arabinose transport via ABC system (periplasm) (ARBabcpp), EC 3.6.3.17
   L-Arabinose [periplasm] + ATP [cytosol] + H2O [cytosol] → ADP [cytosol] + L-Arabinose [cytosol] + H+ [cytosol] + Phosphate [cytosol]
   Genes: (OOCKOHEF_00236 and OOCKOHEF_00238) or (OOCKOHEF_00236 and OOCKOHEF_00237 and OOCKOHEF_00238)

321. L-arabinose transport via proton antiport (periplasm) (ARBt3ipp)
   L-Arabinose [cytosol] + H+ [periplasm] → L-Arabinose [periplasm] + H+ [cytosol]
   Genes: OOCKOHEF_01761 or OOCKOHEF_01988 or OOCKOHEF_02629

322. L-arabinose transport via proton symport (periplasm) (ARBt2rpp)
   L-Arabinose [periplasm] + H+ [periplasm] → L-Arabinose [cytosol] + H+ [cytosol]
   Genes: OOCKOHEF_01071

323. Lysine/Cadaverine antiporter (periplasm) (CADVtpp)
   1,5-Diaminopentane [cytosol] + H+ [periplasm] + L-Lysine [periplasm] → 1,5-Diaminopentane [periplasm] + H+ [cytosol] + L-Lysine [cytosol]

324. L-lysine transport out via proton antiport (cytoplasm to periplasm) (LYSt3pp)
   H+ [periplasm] + L-Lysine [cytosol] → H+ [cytosol] + L-Lysine [periplasm]
   Genes: OOCKOHEF_01024 or OOCKOHEF_01371 or OOCKOHEF_02677

325. L-lysine transport via ABC system (periplasm) (LYSabcpp), EC 3.6.3.21
   ATP [cytosol] + H2O [cytosol] + L-Lysine [periplasm] → ADP [cytosol] + H+ [cytosol] + L-Lysine [cytosol] + Phosphate [cytosol]
   Genes: OOCKOHEF_01732 or OOCKOHEF_02090 or (OOCKOHEF_00582 and OOCKOHEF_00583 and OOCKOHEF_00584 and OOCKOHEF_00586)

326. L-lysine transport in via proton symport (periplasm) (LYSt2pp)
   H+ [periplasm] + L-Lysine [periplasm] → H+ [cytosol] + L-Lysine [cytosol]
   Genes: OOCKOHEF_00479

327. Choline transport via ABC system (periplasm) (CHLabcpp)
   ATP [cytosol] + Choline [periplasm] + H2O [cytosol] → ADP [cytosol] + Choline [cytosol] + H+ [cytosol] + Phosphate [cytosol]
   Genes: (OOCKOHEF_00445 and OOCKOHEF_00446 and OOCKOHEF_00447) or (OOCKOHEF_01863 and OOCKOHEF_01864 and OOCKOHEF_01865) or (OOCKOHEF_01863 and OOCKOHEF_01865 and OOCKOHEF_01866) or (OOCKOHEF_00445 and OOCKOHEF_00446 and OOCKOHEF_00447 and OOCKOHEF_00448)

328. Choline transport via proton antiport (periplasm) (CHLt3pp)
   Choline [cytosol] + H+ [periplasm] → Choline [periplasm] + H+ [cytosol]
   Genes: OOCKOHEF_04154

329. D-carnitine transport via ABC system (periplasm) (CRNDabcpp)
   ATP [cytosol] + D-Carnitine [periplasm] + H2O [cytosol] → ADP [cytosol] + D-Carnitine [cytosol] + H+ [cytosol] + Phosphate [cytosol]
   Genes: (OOCKOHEF_03841 and OOCKOHEF_03842) or (OOCKOHEF_03840 and OOCKOHEF_03841 and OOCKOHEF_03842)

330. L-carnitine/D-carnitine antiporter (periplasm) (CRNt8pp)
   D-Carnitine [cytosol] + L-Carnitine [periplasm] → D-Carnitine [periplasm] + L-Carnitine [cytosol]

331. D-carnitine outward transport (H+ antiport) (CRNDt2rpp)
   D-Carnitine [periplasm] + H+ [periplasm] → D-Carnitine [cytosol] + H+ [cytosol]
   Genes: OOCKOHEF_02449 or OOCKOHEF_04104

332. L-cysteine export via ABC system (cytoplasm to periplasm) (CYSabc2pp), EC 3.6.3.21
   ATP [cytosol] + L-Cysteine [cytosol] + H2O [cytosol] → ADP [cytosol] + L-Cysteine [periplasm] + H+ [cytosol] + Phosphate [cytosol]
   Genes: OOCKOHEF_01382 and OOCKOHEF_01383

333. L-cysteine uptake via ABC system (periplasm) (CYSabcpp), EC 3.6.3.21
   ATP [cytosol] + L-Cysteine [periplasm] + H2O [cytosol] → ADP [cytosol] + L-Cysteine [cytosol] + H+ [cytosol] + Phosphate [cytosol]
   Genes: (OOCKOHEF_01733 and OOCKOHEF_02090) or (OOCKOHEF_00258 and OOCKOHEF_00259 and OOCKOHEF_00261)

334. L-cysteine export via facilitated transport (CYStpp)
   L-Cysteine [cytosol] → L-Cysteine [periplasm]
   Genes: OOCKOHEF_00298 or OOCKOHEF_01965 or OOCKOHEF_01983

335. D-arabinose transport via ABC system (periplasm) (DARBabcpp)
   D Arabinose [periplasm] + ATP [cytosol] + H2O [cytosol] → ADP [cytosol] + D Arabinose [cytosol] + H+ [cytosol] + Phosphate [cytosol]
   Genes: OOCKOHEF_00236 and OOCKOHEF_00237 and OOCKOHEF_00238

336. D-arabinose transport via proton antiport (periplasm) (DARBt3ipp)
   D Arabinose [cytosol] + H+ [periplasm] → D Arabinose [periplasm] + H+ [cytosol]
   Genes: OOCKOHEF_01988 or OOCKOHEF_02629

337. D-arabinose transport via proton symport (periplasm) (DARBt2rpp)
   D Arabinose [periplasm] + H+ [periplasm] → D Arabinose [cytosol] + H+ [cytosol]
   Genes: OOCKOHEF_01071

338. Iron (II) transport via ABC system (GTP) (periplasm) (FE2Gabcpp)
   Fe2+ [periplasm] + GTP [cytosol] + H2O [cytosol] → Fe2+ [cytosol] + GDP [cytosol] + H+ [cytosol] + Phosphate [cytosol]
   Genes: OOCKOHEF_03536

339. Iron(II) transport out via antiport (periplasm) (FE2t4pp)
   Fe2+ [cytosol] + H+ [periplasm] + Potassium [periplasm] → Fe2+ [periplasm] + H+ [cytosol] + Potassium [cytosol]
   Genes: OOCKOHEF_00322

340. Formate transport via proton symport (uptake only, periplasm) (FORt2pp)
   Formate [periplasm] + H+ [periplasm] → Formate [cytosol] + H+ [cytosol]
   Genes: OOCKOHEF_01397

341. Formate transport via diffusion (cytoplasm to periplasm) (FORtppi)
   Formate [cytosol] → Formate [periplasm]
   Genes: OOCKOHEF_01397

342. Oxalate:Formate antiporter (periplasm) (OXFOt4pp)
   Formate [cytosol] + Oxalate [periplasm] ⇌ Formate [periplasm] + Oxalate [cytosol]
   Genes: OOCKOHEF_03256

343. Glycine betaine transport via ABC system (periplasm) (GLYBabcpp)
   ATP [cytosol] + Glycine betaine [periplasm] + H2O [cytosol] → ADP [cytosol] + Glycine betaine [cytosol] + H+ [cytosol] + Phosphate [cytosol]
   Genes: (OOCKOHEF_00445 and OOCKOHEF_00446 and OOCKOHEF_00447) or (OOCKOHEF_01863 and OOCKOHEF_01864 and OOCKOHEF_01865) or (OOCKOHEF_01863 and OOCKOHEF_01865 and OOCKOHEF_01866) or (OOCKOHEF_03840 and OOCKOHEF_03841 and OOCKOHEF_03842) or (OOCKOHEF_00445 and OOCKOHEF_00446 and OOCKOHEF_00447 and OOCKOHEF_00448)

344. Glycine betaine transport via proton antiport (periplasm) (GLYBt3pp)
   Glycine betaine [cytosol] + H+ [periplasm] → Glycine betaine [periplasm] + H+ [cytosol]
   Genes: OOCKOHEF_04154

345. Glycine betaine transport via proton symport (periplasm) (GLYBt2pp)
   Glycine betaine [periplasm] + H+ [periplasm] → Glycine betaine [cytosol] + H+ [cytosol]
   Genes: OOCKOHEF_04104

346. Glycine transport in via proton symport (periplasm) (GLYt2pp)
   Glycine [periplasm] + H+ [periplasm] → Glycine [cytosol] + H+ [cytosol]
   Genes: OOCKOHEF_02254 or OOCKOHEF_03959

347. Glycine transport via facillitated diffusion (GLYtpp)
   Glycine [cytosol] ⇌ Glycine [periplasm]
   Genes: OOCKOHEF_03761

348. Glycine transport in via sodium symport (periplasm) (GLYt4pp)
   Glycine [periplasm] + Sodium [periplasm] → Glycine [cytosol] + Sodium [cytosol]
   Genes: OOCKOHEF_02446

349. Guanosine transport in via proton symport (periplasm) (GSNt2pp)
   Guanosine [periplasm] + H+ [periplasm] → Guanosine [cytosol] + H+ [cytosol]
   Genes: OOCKOHEF_00994

350. Guanosine transport out via proton antiport (periplasm) (GSNt3pp)
   Guanosine [cytosol] + H+ [periplasm] → Guanosine [periplasm] + H+ [cytosol]
   Genes: OOCKOHEF_03112

351. Glutathione export via ABC system (cytoplasm to periplasm) (GTHRDabc2pp)
   ATP [cytosol] + Reduced glutathione [cytosol] + H2O [cytosol] → ADP [cytosol] + Reduced glutathione [periplasm] + H+ [cytosol] + Phosphate [cytosol]
   Genes: OOCKOHEF_02802 or (OOCKOHEF_01382 and OOCKOHEF_01383)

352. Reduced glutathione via ABC system (periplasm) (GTHRDabcpp)
   ATP [cytosol] + Reduced glutathione [periplasm] + H2O [cytosol] → ADP [cytosol] + Reduced glutathione [cytosol] + H+ [cytosol] + Phosphate [cytosol]
   Genes: OOCKOHEF_01325 and OOCKOHEF_01326 and OOCKOHEF_01327 and OOCKOHEF_01328

353. L-isoleucine transport via ABC system (periplasm) (ILEabcpp)
   ATP [cytosol] + H2O [cytosol] + L-Isoleucine [periplasm] → ADP [cytosol] + H+ [cytosol] + L-Isoleucine [cytosol] + Phosphate [cytosol]
   Genes: OOCKOHEF_02066 or (OOCKOHEF_00633 and OOCKOHEF_00634 and OOCKOHEF_00635 and OOCKOHEF_00636) or (OOCKOHEF_02064 and OOCKOHEF_02065 and OOCKOHEF_02066 and OOCKOHEF_02068) or (OOCKOHEF_03354 and OOCKOHEF_03360 and OOCKOHEF_03361 and OOCKOHEF_03362) or (OOCKOHEF_02064 and OOCKOHEF_02065 and OOCKOHEF_02066 and OOCKOHEF_02067 and OOCKOHEF_02068) or (OOCKOHEF_02065 and OOCKOHEF_02066 and OOCKOHEF_02068 and OOCKOHEF_03359 and OOCKOHEF_03362) or (OOCKOHEF_03354 and OOCKOHEF_03359 and OOCKOHEF_03360 and OOCKOHEF_03361 and OOCKOHEF_03362)

354. L-isoleucine transport out via proton antiport (periplasm) (ILEt3pp)
   H+ [periplasm] + L-Isoleucine [cytosol] → H+ [cytosol] + L-Isoleucine [periplasm]
   Genes: OOCKOHEF_04144

355. L-isoleucine reversible transport via proton symport (periplasm) (ILEt2rpp)
   H+ [periplasm] + L-Isoleucine [periplasm] → H+ [cytosol] + L-Isoleucine [cytosol]
   Genes: OOCKOHEF_02742

356. Inosine transport in via proton symport (periplasm) (INSt2pp)
   H+ [periplasm] + Inosine [periplasm] → H+ [cytosol] + Inosine [cytosol]
   Genes: OOCKOHEF_00627 or OOCKOHEF_00994 or OOCKOHEF_02905

357. Inosine transport out via proton antiport (perisplasm) (INSt3pp)
   H+ [periplasm] + Inosine [cytosol] → H+ [cytosol] + Inosine [periplasm]
   Genes: OOCKOHEF_03112

358. Lactose transport via proton aniport (periplasm) (LCTSt3ipp)
   H+ [periplasm] + Lactose [cytosol] → H+ [cytosol] + Lactose [periplasm]
   Genes: OOCKOHEF_00486 or OOCKOHEF_01761 or OOCKOHEF_01988 or OOCKOHEF_02500 or OOCKOHEF_02629

359. Lactose transport via proton symport (periplasm) (LCTStpp)
   H+ [periplasm] + Lactose [periplasm] → H+ [cytosol] + Lactose [cytosol]
   Genes: OOCKOHEF_03791

360. L-leucine transport via ABC system (periplasm) (LEUabcpp)
   ATP [cytosol] + H2O [cytosol] + L-Leucine [periplasm] → ADP [cytosol] + H+ [cytosol] + L-Leucine [cytosol] + Phosphate [cytosol]
   Genes: OOCKOHEF_02066 or (OOCKOHEF_00633 and OOCKOHEF_00634 and OOCKOHEF_00635 and OOCKOHEF_00636) or (OOCKOHEF_02064 and OOCKOHEF_02065 and OOCKOHEF_02066 and OOCKOHEF_02068) or (OOCKOHEF_02065 and OOCKOHEF_02066 and OOCKOHEF_03359 and OOCKOHEF_03362) or (OOCKOHEF_03354 and OOCKOHEF_03360 and OOCKOHEF_03361 and OOCKOHEF_03362) or (OOCKOHEF_03358 and OOCKOHEF_03360 and OOCKOHEF_03361 and OOCKOHEF_03362) or (OOCKOHEF_02064 and OOCKOHEF_02065 and OOCKOHEF_02066 and OOCKOHEF_02067 and OOCKOHEF_02068) or (OOCKOHEF_02065 and OOCKOHEF_02066 and OOCKOHEF_02068 and OOCKOHEF_03359 and OOCKOHEF_03362) or (OOCKOHEF_03354 and OOCKOHEF_03359 and OOCKOHEF_03360 and OOCKOHEF_03361 and OOCKOHEF_03362) or (OOCKOHEF_03358 and OOCKOHEF_03359 and OOCKOHEF_03360 and OOCKOHEF_03361 and OOCKOHEF_03362)

361. L-leucine transport out via proton antiport (periplasm) (LEUt3pp)
   H+ [periplasm] + L-Leucine [cytosol] → H+ [cytosol] + L-Leucine [periplasm]
   Genes: OOCKOHEF_00004 or OOCKOHEF_04144

362. L-leucine reversible transport via proton symport (periplasm) (LEUt2rpp)
   H+ [periplasm] + L-Leucine [periplasm] → H+ [cytosol] + L-Leucine [cytosol]
   Genes: OOCKOHEF_02742

363. Melibiose transport in via symport (periplasm) (MELIBt2pp)
   H+ [periplasm] + Melibiose [periplasm] → H+ [cytosol] + Melibiose [cytosol]
   Genes: OOCKOHEF_02344 or OOCKOHEF_03791

364. Melibiose transport in via antiport (periplasm) (MELIBt3ipp)
   H+ [periplasm] + Melibiose [cytosol] → H+ [cytosol] + Melibiose [periplasm]
   Genes: OOCKOHEF_01761 or OOCKOHEF_01988 or OOCKOHEF_02629

365. L-methionine transport via ABC system (periplasm) (METabcpp)
   ATP [cytosol] + H2O [cytosol] + L-Methionine [periplasm] → ADP [cytosol] + H+ [cytosol] + L-Methionine [cytosol] + Phosphate [cytosol]
   Genes: OOCKOHEF_02864 or (OOCKOHEF_02621 and OOCKOHEF_02623) or (OOCKOHEF_02865 and OOCKOHEF_03350) or (OOCKOHEF_02621 and OOCKOHEF_02622 and OOCKOHEF_02623) or (OOCKOHEF_02863 and OOCKOHEF_02864 and OOCKOHEF_02865) or (OOCKOHEF_00633 and OOCKOHEF_00634 and OOCKOHEF_00635 and OOCKOHEF_00636)

366. L-methionine tranport out via proton antiport (periplasm) (METt3pp)
   H+ [periplasm] + L-Methionine [cytosol] → H+ [cytosol] + L-Methionine [periplasm]
   Genes: OOCKOHEF_00004 or OOCKOHEF_04144

367. Manganese transport in via permease (no H+) (MN2tipp)
   Manganese [cytosol] → Manganese [periplasm]
   Genes: OOCKOHEF_00147

368. Manganese (Mn+2) transport in via proton symport (periplasm) (MNt2pp)
   H+ [periplasm] + Manganese [periplasm] → H+ [cytosol] + Manganese [cytosol]
   Genes: OOCKOHEF_00626

369. L-phenylalanine reversible transport via proton symport (periplasm) (PHEt2rpp)
   H+ [periplasm] + L-Phenylalanine [periplasm] → H+ [cytosol] + L-Phenylalanine [cytosol]
   Genes: OOCKOHEF_02060 or OOCKOHEF_02542 or OOCKOHEF_02903 or OOCKOHEF_03340

370. L-phenylalanine transport out (periplasm) (PHEtipp)
   L-Phenylalanine [cytosol] → L-Phenylalanine [periplasm]
   Genes: OOCKOHEF_02060

371. L-serine reversible transport via proton symport (periplasm) (SERt2rpp)
   H+ [periplasm] + L-Serine [periplasm] → H+ [cytosol] + L-Serine [cytosol]
   Genes: OOCKOHEF_00792 or OOCKOHEF_01063 or OOCKOHEF_01124

372. L-serine export via facilitated transport (SERtpp)
   L-Serine [cytosol] → L-Serine [periplasm]
   Genes: OOCKOHEF_01983

373. Spermidine transport via ABC system (periplasm) (SPMDabcpp), EC 3.6.3.31
   ATP [cytosol] + H2O [cytosol] + Spermidine [periplasm] → ADP [cytosol] + H+ [cytosol] + Phosphate [cytosol] + Spermidine [cytosol]
   Genes: OOCKOHEF_02083 or (OOCKOHEF_02122 and OOCKOHEF_02123) or (OOCKOHEF_02120 and OOCKOHEF_02122 and OOCKOHEF_02123) or (OOCKOHEF_01583 and OOCKOHEF_01584 and OOCKOHEF_01585 and OOCKOHEF_01586) or (OOCKOHEF_02120 and OOCKOHEF_02121 and OOCKOHEF_02122 and OOCKOHEF_02123)

374. Spermidine transport out via proton antiport (periplasm) (SPMDt3pp)
   H+ [periplasm] + Spermidine [cytosol] → H+ [cytosol] + Spermidine [periplasm]
   Genes: OOCKOHEF_01842 and OOCKOHEF_01843

375. L-threonine transport via ABC system (periplasm) (THRabcpp)
   ATP [cytosol] + H2O [cytosol] + L-Threonine [periplasm] → ADP [cytosol] + H+ [cytosol] + Phosphate [cytosol] + L-Threonine [cytosol]
   Genes: (OOCKOHEF_03354 and OOCKOHEF_03360 and OOCKOHEF_03361 and OOCKOHEF_03362) or (OOCKOHEF_02064 and OOCKOHEF_02065 and OOCKOHEF_02066 and OOCKOHEF_02067 and OOCKOHEF_02068) or (OOCKOHEF_02065 and OOCKOHEF_02066 and OOCKOHEF_02068 and OOCKOHEF_03359 and OOCKOHEF_03362) or (OOCKOHEF_03354 and OOCKOHEF_03359 and OOCKOHEF_03360 and OOCKOHEF_03361 and OOCKOHEF_03362)

376. L-threonine efflux transport via proton antiport (periplasm) (THRt2pp)
   H+ [periplasm] + L-Threonine [cytosol] → H+ [cytosol] + L-Threonine [periplasm]
   Genes: OOCKOHEF_01283 or OOCKOHEF_03984

377. L-threonine reversible transport via proton symport (periplasm) (THRt2rpp)
   H+ [periplasm] + L-Threonine [periplasm] → H+ [cytosol] + L-Threonine [cytosol]
   Genes: OOCKOHEF_00792

378. L-tryptophan reversible transport via proton symport (periplasm) (TRPt2rpp)
   H+ [periplasm] + L-Tryptophan [periplasm] → H+ [cytosol] + L-Tryptophan [cytosol]
   Genes: OOCKOHEF_00756 or OOCKOHEF_02060 or OOCKOHEF_02542 or OOCKOHEF_03340

379. L-tryptophan transport out (periplasm) (TRPtipp)
   L-Tryptophan [cytosol] → L-Tryptophan [periplasm]
   Genes: OOCKOHEF_02060

380. L-tyrosine reversible transport via proton symport (periplasm) (TYRt2rpp)
   H+ [periplasm] + L-Tyrosine [periplasm] → H+ [cytosol] + L-Tyrosine [cytosol]
   Genes: OOCKOHEF_00248 or OOCKOHEF_02060 or OOCKOHEF_02542 or OOCKOHEF_02903 or OOCKOHEF_03340

381. L-tyrosine transport out (periplasm) (TYRtipp)
   L-Tyrosine [cytosol] → L-Tyrosine [periplasm]
   Genes: OOCKOHEF_02060

382. Uracil transport in via proton symport (periplasm) (URAt2pp)
   H+ [periplasm] + Uracil [periplasm] → H+ [cytosol] + Uracil [cytosol]
   Genes: OOCKOHEF_01472 or OOCKOHEF_03552

383. Uracil export via facillitated diffusion (periplasm) (URAtpp)
   Uracil [cytosol] → Uracil [periplasm]

384. L-valine transport via ABC system (periplasm) (VALabcpp)
   ATP [cytosol] + H2O [cytosol] + L-Valine [periplasm] → ADP [cytosol] + H+ [cytosol] + Phosphate [cytosol] + L-Valine [cytosol]
   Genes: OOCKOHEF_02066 or (OOCKOHEF_00633 and OOCKOHEF_00634 and OOCKOHEF_00635 and OOCKOHEF_00636) or (OOCKOHEF_02064 and OOCKOHEF_02065 and OOCKOHEF_02066 and OOCKOHEF_02068) or (OOCKOHEF_03354 and OOCKOHEF_03360 and OOCKOHEF_03361 and OOCKOHEF_03362) or (OOCKOHEF_02064 and OOCKOHEF_02065 and OOCKOHEF_02066 and OOCKOHEF_02067 and OOCKOHEF_02068) or (OOCKOHEF_02065 and OOCKOHEF_02066 and OOCKOHEF_02068 and OOCKOHEF_03359 and OOCKOHEF_03362) or (OOCKOHEF_03354 and OOCKOHEF_03359 and OOCKOHEF_03360 and OOCKOHEF_03361 and OOCKOHEF_03362)

385. L-valine transport out via proton antiport (periplasm) (VALt3pp)
   H+ [periplasm] + L-Valine [cytosol] → H+ [cytosol] + L-Valine [periplasm]
   Genes: OOCKOHEF_04144

386. L-valine reversible transport via proton symport (periplasm) (VALt2rpp)
   H+ [periplasm] + L-Valine [periplasm] → H+ [cytosol] + L-Valine [cytosol]
   Genes: OOCKOHEF_02742